One subsystem of AGORA2 Escherichia coli KTE17, a genome-scale metabolic model of Escherichia coli KTE17, version 2.01: 31 reactions and 57 genes.

1. 2-dehydro-3-deoxy-D-pentonate aldolase
   2-Dehydro-3-deoxy-L-pentonate <-> glycolaldehyde + Pyruvate  (cytosol)
   Genes: WP_001116471.1 or WP_001525922.1

2. 2-Dehydro-3-deoxy-D-fuconate glycolaldehyde
   2-Dehydro-3-deoxy-D-fuconate <-> (R)-lactaldehyde + Pyruvate  (cytosol)
   Genes: WP_001525922.1 or WP_001116471.1

3. lacaldehyde reductase (R-propane-1,2-diol forming), EC 1.1.1.77
   H+ + (R)-lactaldehyde + NADH <-> (R)-propane-1,2-diol + NAD+  (cytosol)
   Genes: WE1_RS06630 or WP_001525506.1

4. Lacaldehyde reductase (R-propane-1,2-diol forming), NADPH, EC 1.1.1.21
   H+ + (R)-lactaldehyde + NADPH <-> (R)-propane-1,2-diol + NADP+  (cytosol)
   Genes: WE1_RS10465

5. arabinose-5-phosphate isomerase, EC 5.3.1.13
   D-ribulose 5-phosphate(2-) <-> D-Arabinose 5-phosphate  (cytosol)
   Genes: (WE1_RS04455 or WE1_RS05740 or WE1_RS06410) or WE1_RS06260

6. ATP:D-arabinose 5-phosphotransferase
   D-Arabinose + ATP <-> ADP + D-Arabinose 5-phosphate + H+  (cytosol)
   Genes: WE1_RS01195 or WE1_RS01970 or WP_001525972.1

7. altronate hydrolase, EC 4.2.1.7
   D-Altronate -> 2-Dehydro-3-deoxy-D-gluconate + H2O  (cytosol)
   Genes: WE1_RS04935 or WP_001525718.1

8. 2-dehydro-3-deoxygluconokinase, EC 2.7.1.178, 2.7.1.45
   2-Dehydro-3-deoxy-D-gluconate + ATP -> 2-Dehydro-3-deoxy-D-gluconate 6-phosphate + ADP + H+  (cytosol)
   Genes: WE1_RS02845 or WE1_RS01580

9. 2-deoxy-D-gluconate 3-dehydrogenase
   2-Dehydro-3-deoxy-D-gluconate + NAD+ <-> 2,5-Diketo-3-deoxy-D-gluconate + H+ + NADH  (cytosol)
   Genes: WP_000603518.1 or WE1_RS06265

10. L-arabinose isomerase, EC 5.3.1.4
   L-arabinose <-> L-Ribulose  (cytosol)
   Genes: (WE1_RS19400 or WP_000151734.1) or (WE1_RS12595 or WP_001524741.1 or WE1_RS10250)

11. 2-deoxy-D-gluconate 3-dehydrogenase
   2-Deoxy-D-gluconate + NAD+ <-> 3-Dehydro-2-deoxy-D-gluconate + H+ + NADH  (cytosol)
   Genes: WE1_RS06265 or WP_000603518.1

12. D ribose aldose ketose isomerase
   D-ribose <-> D-ribulose  (cytosol)
   Genes: WE1_RS13785

13. L-Galactono-1,4-lactone:oxygen 3-oxidoreductase
   L-Galactono-1,4-lactone + O2 <-> L-ascorbate + Hydrogen peroxide + H+  (cytosol)
   Genes: WP_000853959.1

14. D-Gluconate:NAD+ 5-oxidoreductase
   D-gluconate + NAD+ <-> 5-Dehydro-D-gluconate + H+ + NADH  (cytosol)
   Genes: WP_001523839.1

15. D-Galactono-1,4-lactone hydroxyacylhydrolase
   gamma-D-Galactonolactone + H2O <-> D-Galactonate + H+  (cytosol)
   Genes: WP_000635528.1

16. ATP:D-galacturonate 1-phosphotransferase
   ATP + D-Galacturonate <-> ADP + D-Galacturonate 1-phosphate  (cytosol)
   Genes: WP_001295424.1

17. glucuronate isomerase (D-glucuronate), EC 5.3.1.12
   D-glucuronate <-> D-Fructuronate  (cytosol)
   Genes: (WP_000187442.1 or WE1_RS04930) or WP_000586469.1

18. Mannonate oxidoreductase, EC 1.1.1.57
   D-Mannonate + NAD+ <-> D-Fructuronate + H+ + NADH  (cytosol)
   Genes: WE1_RS12745 or WE1_RS20140 or WP_000208180.1 or WE1_RS05365

19. glucuronate isomerase (D-galacturonate), EC 5.3.1.12
   D-Galacturonate <-> D-Tagaturonate  (cytosol)
   Genes: (WE1_RS04930 or WP_000187442.1) or WP_000586469.1

20. tagaturonate reductase, EC 1.1.1.58
   D-Altronate + NAD+ <-> H+ + NADH + D-Tagaturonate  (cytosol)
   Genes: WE1_RS12840 or WP_000854638.1

21. 3-keto-L-gulonate 6-phosphate decarboxylase, EC 4.1.1.85
   3-keto-L-gulonate-6-phosphate + H+ -> CO2 + L-Xylulose 5-phosphate  (cytosol)
   Genes: WE1_RS20695

22. L-ribulose-5-phosphate 3-epimerase, EC 5.1.3.22, 5.-.-.-
   L-Ribulose 5-phosphate <-> L-Xylulose 5-phosphate  (cytosol)
   Genes: 1169336.3.2536_38.peg or 1169336.3.3984_38.peg

23. D-mannonate hydrolyase, EC 4.2.1.8
   D-Mannonate -> 2-Dehydro-3-deoxy-D-gluconate + H2O  (cytosol)
   Genes: WP_000438571.1 or WE1_RS20145

24. ATP:D-ribulose-5-phosphate 1-phosphotransferase, EC 2.7.1.19
   ATP + D-ribulose 5-phosphate(2-) <-> ADP + H+ + D-Ribulose 1,5-bisphosphate  (cytosol)
   Genes: WP_001274684.1 or (WE1_RS19765 or WE1_RS21525)

25. L-ribulose-phosphate 4-epimerase, EC 5.1.3.4
   L-Ribulose 5-phosphate <-> D-xylulose 5-phosphate(2-)  (cytosol)
   Genes: WP_000893156.1 or WE1_RS19405 or WP_000888696.1

26. Rhamnulokinase, EC 2.7.1.5
   ATP + L-xylulose <-> ADP + H+ + L-Xylulose 1-phosphate  (cytosol)
   Genes: WE1_RS00825 or WP_000144100.1

27. UDP-glucose 4,6-hydro-lyase (UDP-4-dehydro-6-deoxy-D-glucose-forming)
   UDPglucose <-> H2O + UDP-4-dehydro-6-deoxy-D-glucose  (cytosol)
   Genes: WE1_RS20145 or WP_000438571.1

28. UDPglucoseNAD+ oxidoreductase, EC 1.1.1.22
   H2O + 2 NAD+ + UDPglucose <-> 3 H+ + 2 NADH + UDP-D-glucuronate  (cytosol)
   Genes: WP_000704889.1 or WE1_RS10345

29. xylose isomerase, EC 5.3.1.5
   aldehydo-D-xylose <-> D-xylulose  (cytosol)
   Genes: (WE1_RS02650 or WP_001149592.1) or (WE1_RS21680 or WP_000789981.1)

30. 3-Dehydro-L-gulonate:NAD+ 2-oxidoreductase, EC 1.1.1.130
   3-dehydro-L-gulonate + NADP+ <-> (4R,5S)-4,5,6-trihydroxy-2,3-dioxohexanoate + H+ + NADPH  (cytosol)
   Genes: WE1_RS02600 or WE1_RS02600

31. 2,3 dioxo-L-gulonate reductase, EC 1.1.1.-
   (4R,5S)-4,5,6-trihydroxy-2,3-dioxohexanoate + H+ + NADH -> 3-dehydro-L-gulonate + NAD+  (cytosol)
   Genes: WE1_RS02600 or WE1_RS02600

Subsystem: Pentose and glucuronate interconversions